Path2Models BMID000000142755: Riboflavin metabolism
Organism: Mannheimia haemolytica USDA-ARS-USMARC-183
10 reactions and 6 genes.
The model assigns no subsystems; reactions are grouped by the KEGG pathway of their KEGG reaction, so a group may be only a fragment of its pathway. Arrows are two-way because the pipeline did not curate directions.

- H(+) + ATP + flavin mononucleotide ⇌ diphosphate(3-) + FAD in the intracellular. ATP:FMN adenylyltransferase (EC 2.7.7.2), encoded by D650_23560.
- 3 H2O + GTP ⇌ 2 H(+) + diphosphate(3-) + formate + 2,5-diamino-4-hydroxy-6-(5-phosphonatoribosylamino)pyrimidine(3-) in the intracellular. GTP 7,8-8,9-dihydrolase (diphosphate-forming) (EC 3.5.4.25), encoded by D650_19490.
- H(+) + H2O + 2,5-diamino-4-hydroxy-6-(5-phosphonatoribosylamino)pyrimidine(3-) ⇌ NH4(+) + 5-amino-6-(5-phospho-D-ribosylamino)uracil in the intracellular. 2,5-Diamino-6-hydroxy-4-(5-phosphoribosylamino)-pyrimidine 2-aminohydrolase (EC 3.5.4.26), encoded by D650_19520.
- H(+) + 5-amino-6-(5-phospho-D-ribosylamino)uracil + NADPH ⇌ 5-amino-6-(5-phospho-D-ribitylamino)uracil + NADP(+) in the intracellular. 5-amino-6-(5-phosphoribitylamino)uracil:NADP+ 1'-oxidoreductase (EC 1.1.1.193), encoded by D650_19520.
- H(+) + 1-deoxy-L-glycero-tetrulose 4-phosphate + formate ⇌ D-ribulose 5-phosphate(2-) in the intracellular. D-ribulose 5-phosphate formate-lyase (L-3,4-dihydroxybutan-2-one 4-phosphate-forming) (EC 4.1.99.12), encoded by D650_19490.
- H2O + flavin mononucleotide ⇌ riboflavin + phosphate in the intracellular. riboflavin-5-phosphate phosphohydrolase (acid optimum) (EC 3.1.3.-, 3.1.3.2), encoded by D650_870.
- H(+) + flavin mononucleotide + ADP ⇌ riboflavin + ATP in the intracellular. ATP:riboflavin 5'-phosphotransferase (EC 2.7.1.26), encoded by D650_23560.
- H(+) + riboflavin + 5-amino-6-(D-ribitylamino)uracil ⇌ H(+) + 2 6,7-dimethyl-8-(1-D-ribityl)lumazine in the intracellular. 6,7-Dimethyl-8-(1-D-ribityl)lumazine:6,7-dimethyl-8-(1-D-ribityl)lumazine 2,3-butanediyltransferase (EC 2.5.1.9), encoded by D650_19500.
- H(+) + 6,7-dimethyl-8-(1-D-ribityl)lumazine + 2 H2O + phosphate ⇌ H(+) + 1-deoxy-L-glycero-tetrulose 4-phosphate + 5-amino-6-(D-ribitylamino)uracil in the intracellular. 5-amino-6-(D-ribitylamino)uracil butanedionetransferase (EC 2.5.1.78, 2.5.1.9), encoded by D650_19480.
- H(+) + CDP + flavin mononucleotide ⇌ riboflavin + CTP(3-) in the intracellular. CTP:riboflavin 5'-phosphotransferase (EC 2.7.1.161), encoded by D650_23560.

Genes: D650_19490, D650_23560, D650_870, D650_19520, D650_19480, D650_19500